AGORA 1.03 Lactobacillus casei casei BL23: Pyrimidine catabolism
Organism: Lactobacillus casei casei BL23
6 reactions and 5 genes.

reaction | equation | compartment | EC | gene rule | PMID
DCMPDA: DCMP Deaminase | dCMP + H2O + H+ ⇌ dUMP + Ammonium | cytosol | 3.5.4.12 | 543734.4.peg.1611 | -
DCYTD: Deoxycytidine Deaminase | Deoxycytidine + H2O + H+ → Deoxyuridine + Ammonium | cytosol | 3.5.4.5 | 543734.4.peg.1639 | -
DUTPDP: DUTP Diphosphatase | dUTP + H2O → dUMP + H+ + Diphosphate | cytosol | 3.6.1.-, 3.6.1.23, 3.6.1.9 | 543734.4.peg.2398 | -
CYTD: Cytidine Deaminase | Cytidine + H2O + H+ → Ammonium + Uridine | cytosol | 3.5.4.5 | 543734.4.peg.1639 | -
PYNP2r: Pyrimidine-Nucleoside Phosphorylase (Uracil) | phosphate + Uridine ⇌ alpha-D-Ribose 1-phosphate + uracil | cytosol | 2.4.2.2, 2.4.2.3 | 543734.4.peg.2274 or 543734.4.peg.2416 | -
PYNP1r: pyrimidine nucleoside phosphorylase cytosine | cytosine + alpha-D-Ribose 1-phosphate ⇌ Cytidine + phosphate | cytosol | - | 543734.4.peg.2274 | -

Genes: 543734.4.peg.1639, 543734.4.peg.1611, 543734.4.peg.2398, 543734.4.peg.2274, 543734.4.peg.2416